# Biosynthesis of secondary metabolites - Bacillus velezensis TrigoCor1448 (part 1 of 3)
KEGG pathway bamt01110
Organism: Bacillus velezensis TrigoCor1448 (Prokaryotes > Bacteria > Bacilli > Bacillus)
Projected from a reference pathway through KEGG orthologs, so not all of it need apply to this organism.
Class: Pathway map

Valine/isoleucine biosynthesis, pyruvate => valine / 2-oxobutanoate => isoleucine (module M00019, complete in this genome)
(1) Pyruvate <=> (S)-2-Acetolactate. (S)-2-Acetolactate + CO2 <=> 2 Pyruvate (R00226, EC 2.2.1.6). Catalysed by acetolactate synthase I/II/III large subunit: AJ82_14320, AJ82_18740; acetolactate synthase I/III small subunit: AJ82_14315.
(2) (S)-2-Acetolactate <=> 3-Hydroxy-3-methyl-2-oxobutanoic acid (R05071, EC 1.1.1.86). Catalysed by ketol-acid reductoisomerase: AJ82_14310.
(3) 3-Hydroxy-3-methyl-2-oxobutanoic acid <=> (R)-2,3-Dihydroxy-3-methylbutanoate. (R)-2,3-Dihydroxy-3-methylbutanoate + NADP+ <=> 3-Hydroxy-3-methyl-2-oxobutanoic acid + NADPH + H+ (R04440, EC 1.1.1.86). Catalysed by ketol-acid reductoisomerase: AJ82_14310.
  Alternative to steps 2-3: (S)-2-Acetolactate => (R)-2,3-Dihydroxy-3-methylbutanoate. (R)-2,3-Dihydroxy-3-methylbutanoate + NADP+ <=> (S)-2-Acetolactate + NADPH + H+ (R04439, EC 1.1.1.86). Catalysed by ketol-acid reductoisomerase: AJ82_14310.
(4) (R)-2,3-Dihydroxy-3-methylbutanoate <=> 3-Methyl-2-oxobutanoic acid. (R)-2,3-Dihydroxy-3-methylbutanoate <=> 3-Methyl-2-oxobutanoic acid + H2O (R04441, EC 4.2.1.9). Catalysed by dihydroxy-acid dehydratase: AJ82_11350.
(5) 3-Methyl-2-oxobutanoic acid <=> L-Valine. L-Valine + 2-Oxoglutarate <=> 3-Methyl-2-oxobutanoic acid + L-Glutamate (R01214, EC 2.6.1.42). Catalysed by branched-chain amino acid aminotransferase: AJ82_01515, AJ82_20175.
(6) New starting compound: 2-Oxobutanoate <=> (S)-2-Aceto-2-hydroxybutanoate. Pyruvate + 2-Oxobutanoate <=> (S)-2-Aceto-2-hydroxybutanoate + CO2 (R08648, EC 2.2.1.6). Catalysed by acetolactate synthase I/II/III large subunit: AJ82_14320, AJ82_18740; acetolactate synthase I/III small subunit: AJ82_14315.
(7) (S)-2-Aceto-2-hydroxybutanoate <=> (R)-3-Hydroxy-3-methyl-2-oxopentanoate (R05069, EC 1.1.1.86). Catalysed by ketol-acid reductoisomerase: AJ82_14310.
(8) (R)-3-Hydroxy-3-methyl-2-oxopentanoate <=> (R)-2,3-Dihydroxy-3-methylpentanoate. (R)-2,3-Dihydroxy-3-methylpentanoate + NADP+ <=> (R)-3-Hydroxy-3-methyl-2-oxopentanoate + NADPH + H+ (R05068, EC 1.1.1.86). Catalysed by ketol-acid reductoisomerase: AJ82_14310.
(9) (R)-2,3-Dihydroxy-3-methylpentanoate <=> (S)-3-Methyl-2-oxopentanoic acid. (R)-2,3-Dihydroxy-3-methylpentanoate <=> (S)-3-Methyl-2-oxopentanoic acid + H2O (R05070, EC 4.2.1.9). Catalysed by dihydroxy-acid dehydratase: AJ82_11350.
(10) (S)-3-Methyl-2-oxopentanoic acid <=> L-Isoleucine. L-Isoleucine + 2-Oxoglutarate <=> (S)-3-Methyl-2-oxopentanoic acid + L-Glutamate (R02199, EC 2.6.1.42). Catalysed by branched-chain amino acid aminotransferase: AJ82_01515, AJ82_20175.

Riboflavin biosynthesis, plants and bacteria, GTP => riboflavin/FMN/FAD (module M00125, complete in this genome)
(1) GTP <=> 2,5-Diamino-6-(5-phospho-D-ribosylamino)pyrimidin-4(3H)-one. GTP + 4 H2O <=> Formate + 2,5-Diamino-6-(5-phospho-D-ribosylamino)pyrimidin-4(3H)-one + 2 Orthophosphate (R00425, EC 3.5.4.25). Catalysed by 3,4-dihydroxy 2-butanone 4-phosphate synthase / GTP cyclohydrolase II: AJ82_12145.
(2) 2,5-Diamino-6-(5-phospho-D-ribosylamino)pyrimidin-4(3H)-one <=> 5-Amino-6-(5'-phosphoribosylamino)uracil. 2,5-Diamino-6-(5-phospho-D-ribosylamino)pyrimidin-4(3H)-one + H2O <=> 5-Amino-6-(5'-phosphoribosylamino)uracil + Ammonia (R03459, EC 3.5.4.26). Catalysed by diaminohydroxyphosphoribosylaminopyrimidine deaminase / 5-amino-6-(5-phosphoribosylamino)uracil reductase: AJ82_12155.
(3) 5-Amino-6-(5'-phosphoribosylamino)uracil <=> 5-Amino-6-(5'-phospho-D-ribitylamino)uracil. 5-Amino-6-(5'-phospho-D-ribitylamino)uracil + NADP+ <=> 5-Amino-6-(5'-phosphoribosylamino)uracil + NADPH + H+ (R03458, EC 1.1.1.193). Catalysed by diaminohydroxyphosphoribosylaminopyrimidine deaminase / 5-amino-6-(5-phosphoribosylamino)uracil reductase: AJ82_12155.
(4) 5-Amino-6-(5'-phospho-D-ribitylamino)uracil <=> 5-Amino-6-(1-D-ribitylamino)uracil. 5-Amino-6-(5'-phospho-D-ribitylamino)uracil + H2O <=> 5-Amino-6-(1-D-ribitylamino)uracil + Orthophosphate (R07280, EC 3.1.3.104). Catalysed by 5-amino-6-(5-phospho-D-ribitylamino)uracil phosphatase: AJ82_02360, AJ82_06260, AJ82_18625.
(5) New starting compound: D-Ribulose 5-phosphate <=> L-3,4-Dihydroxybutan-2-one 4-phosphate. D-Ribulose 5-phosphate <=> L-3,4-Dihydroxybutan-2-one 4-phosphate + Formate (R07281, EC 4.1.99.12). Catalysed by 3,4-dihydroxy 2-butanone 4-phosphate synthase / GTP cyclohydrolase II: AJ82_12145.
(6) 5-Amino-6-(1-D-ribitylamino)uracil + L-3,4-Dihydroxybutan-2-one 4-phosphate <=> 6,7-Dimethyl-8-(D-ribityl)lumazine. 5-Amino-6-(1-D-ribitylamino)uracil + L-3,4-Dihydroxybutan-2-one 4-phosphate <=> 6,7-Dimethyl-8-(D-ribityl)lumazine + 2 H2O + Orthophosphate (R04457, EC 2.5.1.78). Catalysed by 6,7-dimethyl-8-ribityllumazine synthase: ribH (AJ82_12140).
(7) 6,7-Dimethyl-8-(D-ribityl)lumazine <=> Riboflavin. 2 6,7-Dimethyl-8-(D-ribityl)lumazine <=> Riboflavin + 5-Amino-6-(1-D-ribitylamino)uracil (R00066, EC 2.5.1.9). Catalysed by riboflavin synthase: AJ82_12150.
(8) Riboflavin <=> FMN. ATP + Riboflavin <=> ADP + FMN (R00549, EC 2.7.1.26). Catalysed by riboflavin kinase / FMN adenylyltransferase: AJ82_09395.
(9) FMN <=> FAD. ATP + FMN <=> Diphosphate + FAD (R00161, EC 2.7.7.2). Catalysed by riboflavin kinase / FMN adenylyltransferase: AJ82_09395.

Menaquinone biosynthesis, chorismate (+ polyprenyl-PP) => menaquinol (module M00116, complete in this genome)
(1) Chorismate <=> Isochorismate (R01717, EC 5.4.4.2). Catalysed by isochorismate synthase: AJ82_16435; menaquinone-specific isochorismate synthase: AJ82_15755.
(2) Isochorismate <=> 2-Succinyl-5-enolpyruvyl-6-hydroxy-3-cyclohexene-1-carboxylate. Isochorismate + 2-Oxoglutarate <=> 2-Succinyl-5-enolpyruvyl-6-hydroxy-3-cyclohexene-1-carboxylate + CO2 (R08165, EC 2.2.1.9). Catalysed by 2-succinyl-5-enolpyruvyl-6-hydroxy-3-cyclohexene-1-carboxylate synthase: AJ82_15750.
(3) 2-Succinyl-5-enolpyruvyl-6-hydroxy-3-cyclohexene-1-carboxylate <=> (1R,6R)-6-Hydroxy-2-succinylcyclohexa-2,4-diene-1-carboxylate. 2-Succinyl-5-enolpyruvyl-6-hydroxy-3-cyclohexene-1-carboxylate <=> (1R,6R)-6-Hydroxy-2-succinylcyclohexa-2,4-diene-1-carboxylate + Pyruvate (R08166, EC 4.2.99.20). Catalysed by 2-succinyl-6-hydroxy-2,4-cyclohexadiene-1-carboxylate synthase: AJ82_15745.
(4) (1R,6R)-6-Hydroxy-2-succinylcyclohexa-2,4-diene-1-carboxylate <=> 2-Succinylbenzoate. 2-Succinylbenzoate + H2O <=> (1R,6R)-6-Hydroxy-2-succinylcyclohexa-2,4-diene-1-carboxylate (R04031, EC 4.2.1.113). Catalysed by o-succinylbenzoate synthase: AJ82_15730.
(5) 2-Succinylbenzoate <=> 2-Succinylbenzoyl-CoA. ATP + 2-Succinylbenzoate + CoA <=> AMP + Diphosphate + 2-Succinylbenzoyl-CoA (R04030, EC 6.2.1.26). Catalysed by o-succinylbenzoate---CoA ligase: AJ82_15735.
(6) 2-Succinylbenzoyl-CoA <=> 1,4-Dihydroxy-2-naphthoyl-CoA. 2-Succinylbenzoyl-CoA <=> 1,4-Dihydroxy-2-naphthoyl-CoA + H2O (R07263, EC 4.1.3.36). Catalysed by naphthoate synthase: AJ82_15740.
(7) 1,4-Dihydroxy-2-naphthoyl-CoA <=> 1,4-Dihydroxy-2-naphthoate. 1,4-Dihydroxy-2-naphthoyl-CoA + H2O <=> 1,4-Dihydroxy-2-naphthoate + CoA (R07262, EC 3.1.2.28). Catalysed by 1,4-dihydroxy-2-naphthoyl-CoA hydrolase: AJ82_16270.
(8) 1,4-Dihydroxy-2-naphthoate + all-trans-Polyprenyl diphosphate <=> Demethylmenaquinol. all-trans-Polyprenyl diphosphate + 1,4-Dihydroxy-2-naphthoate <=> Demethylmenaquinol + Diphosphate + CO2 (R10757, EC 2.5.1.74). Catalysed by 1,4-dihydroxy-2-naphthoate polyprenyltransferase: AJ82_20140.
(9) Demethylmenaquinol <=> Menaquinol. Demethylmenaquinol + S-Adenosyl-L-methionine <=> Menaquinol + S-Adenosyl-L-homocysteine (R09736, EC 2.1.1.163). Catalysed by demethylmenaquinone methyltransferase / 2-methoxy-6-polyprenyl-1,4-benzoquinol methylase: AJ82_11860.

C5 isoprenoid biosynthesis, non-mevalonate pathway (module M00096, complete in this genome)
(1) D-Glyceraldehyde 3-phosphate + Pyruvate <=> 1-Deoxy-D-xylulose 5-phosphate. Pyruvate + D-Glyceraldehyde 3-phosphate <=> 1-Deoxy-D-xylulose 5-phosphate + CO2 (R05636, EC 2.2.1.7). Catalysed by 1-deoxy-D-xylulose-5-phosphate synthase: AJ82_12810.
(2) 1-Deoxy-D-xylulose 5-phosphate <=> 2-C-Methyl-D-erythritol 4-phosphate. 2-C-Methyl-D-erythritol 4-phosphate + NADP+ <=> 1-Deoxy-D-xylulose 5-phosphate + NADPH + H+ (R05688, EC 1.1.1.267). Catalysed by 1-deoxy-D-xylulose-5-phosphate reductoisomerase: AJ82_09335.
(3) 2-C-Methyl-D-erythritol 4-phosphate <=> 4-(Cytidine 5'-diphospho)-2-C-methyl-D-erythritol. 2-C-Methyl-D-erythritol 4-phosphate + CTP <=> 4-(Cytidine 5'-diphospho)-2-C-methyl-D-erythritol + Diphosphate (R05633, EC 2.7.7.60). Catalysed by 2-C-methyl-D-erythritol 4-phosphate cytidylyltransferase: AJ82_00560.
(4) 4-(Cytidine 5'-diphospho)-2-C-methyl-D-erythritol <=> 2-Phospho-4-(cytidine 5'-diphospho)-2-C-methyl-D-erythritol. 4-(Cytidine 5'-diphospho)-2-C-methyl-D-erythritol + ATP <=> 2-Phospho-4-(cytidine 5'-diphospho)-2-C-methyl-D-erythritol + ADP (R05634, EC 2.7.1.148). Catalysed by 4-diphosphocytidyl-2-C-methyl-D-erythritol kinase: ipk (AJ82_00305).
(5) 2-Phospho-4-(cytidine 5'-diphospho)-2-C-methyl-D-erythritol <=> 2-C-Methyl-D-erythritol 2,4-cyclodiphosphate. 2-Phospho-4-(cytidine 5'-diphospho)-2-C-methyl-D-erythritol <=> 2-C-Methyl-D-erythritol 2,4-cyclodiphosphate + CMP (R05637, EC 4.6.1.12). Catalysed by 2-C-methyl-D-erythritol 2,4-cyclodiphosphate synthase: AJ82_00565.
(6) 2-C-Methyl-D-erythritol 2,4-cyclodiphosphate <=> 1-Hydroxy-2-methyl-2-butenyl 4-diphosphate. 2-C-Methyl-D-erythritol 2,4-cyclodiphosphate + 2 Reduced ferredoxin <=> 1-Hydroxy-2-methyl-2-butenyl 4-diphosphate + H2O + 2 Oxidized ferredoxin (R08689, EC 1.17.7.1). Catalysed by (E)-4-hydroxy-3-methylbut-2-enyl-diphosphate synthase: AJ82_13220. Alternatively: 1-Hydroxy-2-methyl-2-butenyl 4-diphosphate + H2O + Oxidized flavodoxin <=> 2-C-Methyl-D-erythritol 2,4-cyclodiphosphate + Reduced flavodoxin (R10859, EC 1.17.7.3). Catalysed by (E)-4-hydroxy-3-methylbut-2-enyl-diphosphate synthase: AJ82_13220.
(7) 1-Hydroxy-2-methyl-2-butenyl 4-diphosphate <=> Isopentenyl diphosphate. 1-Hydroxy-2-methyl-2-butenyl 4-diphosphate + 2 Reduced ferredoxin + 2 H+ <=> Isopentenyl diphosphate + 2 Oxidized ferredoxin + H2O (R05884, EC 1.17.7.4). Catalysed by 4-hydroxy-3-methylbut-2-en-1-yl diphosphate reductase: AJ82_13265.
(8) Isopentenyl diphosphate <=> Dimethylallyl diphosphate (R01123, EC 5.3.3.2). Catalysed by isopentenyl-diphosphate Delta-isomerase: AJ82_11930.

Siroheme biosynthesis, glutamyl-tRNA => siroheme (module M00846, complete in this genome)
(1) L-Glutamyl-tRNA(Glu) <=> (S)-4-Amino-5-oxopentanoate. L-Glutamyl-tRNA(Glu) + NADPH + H+ <=> (S)-4-Amino-5-oxopentanoate + tRNA(Glu) + NADP+ (R04109, EC 1.2.1.70). Catalysed by glutamyl-tRNA reductase: AJ82_14245.
(2) (S)-4-Amino-5-oxopentanoate <=> 5-Aminolevulinate. 5-Aminolevulinate <=> (S)-4-Amino-5-oxopentanoate (R02272, EC 5.4.3.8). Catalysed by glutamate-1-semialdehyde 2,1-aminomutase: AJ82_04905, AJ82_14220.
(3) 5-Aminolevulinate <=> Porphobilinogen. 2 5-Aminolevulinate <=> Porphobilinogen + 2 H2O (R00036, EC 4.2.1.24). Catalysed by porphobilinogen synthase: AJ82_14225.
(4) Porphobilinogen <=> Hydroxymethylbilane. 4 Porphobilinogen + H2O <=> Hydroxymethylbilane + 4 Ammonia (R00084, EC 2.5.1.61). Catalysed by hydroxymethylbilane synthase: AJ82_14235.
(5) Hydroxymethylbilane <=> Uroporphyrinogen III. Hydroxymethylbilane <=> Uroporphyrinogen III + H2O (R03165, EC 4.2.1.75). Catalysed by uroporphyrinogen-III synthase: AJ82_06905, AJ82_14230.
(6) Uroporphyrinogen III <=> Precorrin 2. 2 S-Adenosyl-L-methionine + Uroporphyrinogen III <=> 2 S-Adenosyl-L-homocysteine + Precorrin 2 (R03194, EC 2.1.1.107). Catalysed by uroporphyrin-III C-methyltransferase: AJ82_08840.
(7) Precorrin 2 <=> Sirohydrochlorin. Precorrin 2 + NAD+ <=> Sirohydrochlorin + NADH + H+ (R03947, EC 1.3.1.76). Catalysed by precorrin-2 dehydrogenase: AJ82_08850.
(8) Sirohydrochlorin <=> Siroheme. Siroheme + 2 H+ <=> Fe2+ + Sirohydrochlorin (R02864, EC 4.99.1.4). Catalysed by sirohydrochlorin ferrochelatase: AJ82_08845.

Shikimate pathway, phosphoenolpyruvate + erythrose-4P => chorismate (module M00022, complete in this genome)
(1) Phosphoenolpyruvate + D-Erythrose 4-phosphate <=> 2-Dehydro-3-deoxy-D-arabino-heptonate 7-phosphate. Phosphoenolpyruvate + D-Erythrose 4-phosphate + H2O <=> 2-Dehydro-3-deoxy-D-arabino-heptonate 7-phosphate + Orthophosphate (R01826, EC 2.5.1.54). Catalysed by 3-deoxy-7-phosphoheptulonate synthase / chorismate mutase: AJ82_15220.
(2) 2-Dehydro-3-deoxy-D-arabino-heptonate 7-phosphate <=> 3-Dehydroquinate. 2-Dehydro-3-deoxy-D-arabino-heptonate 7-phosphate <=> 3-Dehydroquinate + Orthophosphate (R03083, EC 4.2.3.4). Catalysed by 3-dehydroquinate synthase: AJ82_11835.
(3) 3-Dehydroquinate <=> 3-Dehydroshikimate. 3-Dehydroquinate <=> 3-Dehydroshikimate + H2O (R03084, EC 4.2.1.10). Catalysed by 3-dehydroquinate dehydratase I: AJ82_04500.
(4) 3-Dehydroshikimate <=> Shikimate. Shikimate + NADP+ <=> 3-Dehydroshikimate + NADPH + H+ (R02413, EC 1.1.1.25). Catalysed by shikimate dehydrogenase: AJ82_13535.
(5) Shikimate <=> Shikimate 3-phosphate. ATP + Shikimate <=> ADP + Shikimate 3-phosphate (R02412, EC 2.7.1.71). Catalysed by shikimate kinase: AJ82_01870.
(6) Shikimate 3-phosphate <=> 5-O-(1-Carboxyvinyl)-3-phosphoshikimate. Phosphoenolpyruvate + Shikimate 3-phosphate <=> Orthophosphate + 5-O-(1-Carboxyvinyl)-3-phosphoshikimate (R03460, EC 2.5.1.19). Catalysed by 3-phosphoshikimate 1-carboxyvinyltransferase: AJ82_11785.
(7) 5-O-(1-Carboxyvinyl)-3-phosphoshikimate <=> Chorismate. 5-O-(1-Carboxyvinyl)-3-phosphoshikimate <=> Chorismate + Orthophosphate (R01714, EC 4.2.3.5). Catalysed by chorismate synthase: AJ82_11840.

Threonine biosynthesis, aspartate => homoserine => threonine (module M00018, complete in this genome)
(1) L-Aspartate <=> 4-Phospho-L-aspartate. ATP + L-Aspartate <=> ADP + 4-Phospho-L-aspartate (R00480, EC 2.7.2.4). Catalysed by aspartate kinase: AJ82_02220, AJ82_09440, AJ82_14425.
(2) 4-Phospho-L-aspartate <=> L-Aspartate 4-semialdehyde. L-Aspartate 4-semialdehyde + Orthophosphate + NADP+ <=> 4-Phospho-L-aspartate + NADPH + H+ (R02291, EC 1.2.1.11). Catalysed by aspartate-semialdehyde dehydrogenase: AJ82_09435.
(3) L-Aspartate 4-semialdehyde <=> L-Homoserine. L-Homoserine + NAD+ <=> L-Aspartate 4-semialdehyde + NADH + H+ (R01773, EC 1.1.1.3). Catalysed by homoserine dehydrogenase: AJ82_16620. Alternatively: L-Homoserine + NADP+ <=> L-Aspartate 4-semialdehyde + NADPH + H+ (R01775, EC 1.1.1.3). Catalysed by homoserine dehydrogenase: AJ82_16620.
(4) L-Homoserine <=> O-Phospho-L-homoserine. ATP + L-Homoserine <=> ADP + O-Phospho-L-homoserine (R01771, EC 2.7.1.39). Catalysed by homoserine kinase: AJ82_16610.
(5) O-Phospho-L-homoserine <=> L-Threonine. O-Phospho-L-homoserine + H2O <=> L-Threonine + Orthophosphate (R01466, EC 4.2.3.1). Catalysed by threonine synthase: AJ82_16615.

Bacilysin biosynthesis, prephenate => bacilysin (module M00787, complete in this genome)
(1) Prephenate <=> 3-[(4R)-4-Hydroxycyclohexa-1,5-dien-1-yl]-2-oxopropanoate. Prephenate <=> 3-[(4R)-4-Hydroxycyclohexa-1,5-dien-1-yl]-2-oxopropanoate + CO2 (R10934, EC 4.1.1.100). Catalysed by prephenate decarboxylase: AJ82_19710.
(2) 3-[(4R)-4-Hydroxycyclohexa-1,5-dien-1-yl]-2-oxopropanoate <=> 3-[(1E,4R)-4-Hydroxycyclohex-2-en-1-ylidene]-2-oxopropanoate (R11065, EC 5.3.3.19). Catalysed by 3-[(4R)-4-hydroxycyclohexa-1,5-dien-1-yl]-2-oxopropanoate isomerase: AJ82_19705.
(3) 3-[(1E,4R)-4-Hydroxycyclohex-2-en-1-ylidene]-2-oxopropanoate => (3E)-3-[(1R,5R,6S)-5-Hydroxy-7-oxabicyclo[4.1.0]heptan-2-ylidene]-2-oxopropanoate. Reaction R11066. No gene is listed for this step.
(4) (3E)-3-[(1R,5R,6S)-5-Hydroxy-7-oxabicyclo[4.1.0]heptan-2-ylidene]-2-oxopropanoate <=> 3-[(1R,2S,5R,6S)-5-Hydroxy-7-oxabicyclo[4.1.0]heptan-2-yl]-2-oxopropanoate. (3E)-3-[(1R,5R,6S)-5-Hydroxy-7-oxabicyclo[4.1.0]heptan-2-ylidene]-2-oxopropanoate + NADH + H+ <=> 3-[(1R,2S,5R,6S)-5-Hydroxy-7-oxabicyclo[4.1.0]heptan-2-yl]-2-oxopropanoate + NAD+ (R11067). Catalysed by bacilysin biosynthesis oxidoreductase BacG: AJ82_19680.
(5) 3-[(1R,2S,5R,6S)-5-Hydroxy-7-oxabicyclo[4.1.0]heptan-2-yl]-2-oxopropanoate <=> L-Dihydroanticapsin. 3-[(1R,2S,5R,6S)-5-Hydroxy-7-oxabicyclo[4.1.0]heptan-2-yl]-2-oxopropanoate + L-Phenylalanine <=> L-Dihydroanticapsin + Phenylpyruvate (R11068). Catalysed by bacilysin biosynthesis transaminase BacF: AJ82_19685.
(6) L-Dihydroanticapsin <=> L-Anticapsin. L-Dihydroanticapsin + NAD+ <=> L-Anticapsin + NADH + H+ (R10917, EC 1.1.1.385). Catalysed by dihydroanticapsin dehydrogenase: AJ82_19700.
(7) L-Anticapsin <=> Bacilysin. L-Anticapsin + L-Alanine + ATP <=> Bacilysin + Orthophosphate + ADP (R11064, EC 6.3.2.49). Catalysed by L-alanine-L-anticapsin ligase: AJ82_19695.

Pantothenate biosynthesis, valine/L-aspartate => pantothenate (module M00119, complete in this genome)
(1) L-Valine <=> 3-Methyl-2-oxobutanoic acid. Reaction R01214 (AJ82_01515, AJ82_20175), as in step 5 of module M00019.
(2) 3-Methyl-2-oxobutanoic acid <=> 2-Dehydropantoate. 5,10-Methylenetetrahydrofolate + 3-Methyl-2-oxobutanoic acid + H2O <=> Tetrahydrofolate + 2-Dehydropantoate (R01226, EC 2.1.2.11). Catalysed by 3-methyl-2-oxobutanoate hydroxymethyltransferase: AJ82_11690.
(3) 2-Dehydropantoate <=> (R)-Pantoate. (R)-Pantoate + NADP+ <=> 2-Dehydropantoate + NADPH + H+ (R02472, EC 1.1.1.169). Catalysed by 2-dehydropantoate 2-reductase: AJ82_08140, AJ82_08565, AJ82_16995.
(4) New starting compound: L-Aspartate <=> beta-Alanine. L-Aspartate <=> beta-Alanine + CO2 (R00489, EC 4.1.1.11). Catalysed by aspartate 1-decarboxylase: AJ82_11680.
(5) (R)-Pantoate + beta-Alanine <=> Pantothenate. ATP + (R)-Pantoate + beta-Alanine <=> AMP + Diphosphate + Pantothenate (R02473, EC 6.3.2.1). Catalysed by pantoate--beta-alanine ligase: AJ82_11685.

Leucine biosynthesis, 2-oxoisovalerate => 2-oxoisocaproate (module M00432, complete in this genome)
(1) 3-Methyl-2-oxobutanoic acid + Acetyl-CoA <=> alpha-Isopropylmalate. alpha-Isopropylmalate + CoA <=> Acetyl-CoA + 3-Methyl-2-oxobutanoic acid + H2O (R01213, EC 2.3.3.13). Catalysed by 2-isopropylmalate synthase: AJ82_14305.
(2) alpha-Isopropylmalate <=> (2R,3S)-3-Isopropylmalate. alpha-Isopropylmalate <=> 2-Isopropylmaleate + H2O (R03968, EC 4.2.1.33). Catalysed by 3-isopropylmalate/(R)-2-methylmalate dehydratase large subunit: AJ82_14295; 3-isopropylmalate/(R)-2-methylmalate dehydratase small subunit: AJ82_14290. Then: (2R,3S)-3-Isopropylmalate <=> 2-Isopropylmaleate + H2O (R04001, EC 4.2.1.33). Catalysed by 3-isopropylmalate/(R)-2-methylmalate dehydratase large subunit: AJ82_14295; 3-isopropylmalate/(R)-2-methylmalate dehydratase small subunit: AJ82_14290.
(3) (2R,3S)-3-Isopropylmalate => 4-Methyl-2-oxopentanoate. (2R,3S)-3-Isopropylmalate + NAD+ <=> (2S)-2-Isopropyl-3-oxosuccinate + NADH + H+ (R04426, EC 1.1.1.85). Catalysed by 3-isopropylmalate dehydrogenase: AJ82_14300. Then: 4-Methyl-2-oxopentanoate + CO2 <=> (2S)-2-Isopropyl-3-oxosuccinate (R01652). Non-enzymatic.

dTDP-L-Rha biosynthesis, Glc-1P => dTDP-L-Rha (module M00793, complete in this genome)
(1) D-Glucose 1-phosphate <=> dTDP-glucose. dTTP + D-Glucose 1-phosphate <=> Diphosphate + dTDP-glucose (R02328, EC 2.7.7.24). Catalysed by glucose-1-phosphate thymidylyltransferase: AJ82_19805.
(2) dTDP-glucose <=> dTDP-4-oxo-6-deoxy-D-glucose. dTDP-glucose <=> dTDP-4-oxo-6-deoxy-D-glucose + H2O (R06513, EC 4.2.1.46). Catalysed by dTDP-glucose 4,6-dehydratase: AJ82_19800.
(3) dTDP-4-oxo-6-deoxy-D-glucose <=> dTDP-4-dehydro-beta-L-rhamnose (R06514, EC 5.1.3.13). Catalysed by dTDP-4-dehydrorhamnose 3,5-epimerase: AJ82_19790.
(4) dTDP-4-dehydro-beta-L-rhamnose <=> dTDP-L-rhamnose. dTDP-L-rhamnose + NADP+ <=> dTDP-4-dehydro-beta-L-rhamnose + NADPH + H+ (R02777, EC 1.1.1.133). Catalysed by dTDP-4-dehydrorhamnose reductase: AJ82_19795.

C10-C20 isoprenoid biosynthesis, bacteria (module M00364, complete in this genome)
(1) Dimethylallyl diphosphate + Isopentenyl diphosphate <=> Geranyl diphosphate. Dimethylallyl diphosphate + Isopentenyl diphosphate <=> Diphosphate + Geranyl diphosphate (R01658, EC 2.5.1.1). Catalysed by geranylgeranyl diphosphate synthase, type II: AJ82_12815.
(2) Geranyl diphosphate + Isopentenyl diphosphate <=> trans,trans-Farnesyl diphosphate. Geranyl diphosphate + Isopentenyl diphosphate <=> Diphosphate + trans,trans-Farnesyl diphosphate (R02003, EC 2.5.1.10). Catalysed by geranylgeranyl diphosphate synthase, type II: AJ82_12815.
(3) trans,trans-Farnesyl diphosphate + Isopentenyl diphosphate <=> Geranylgeranyl diphosphate. trans,trans-Farnesyl diphosphate + Isopentenyl diphosphate <=> Diphosphate + Geranylgeranyl diphosphate (R02061, EC 2.5.1.29). Catalysed by geranylgeranyl diphosphate synthase, type II: AJ82_12815.

Cysteine biosynthesis, serine => cysteine (module M00021, complete in this genome)
(1) L-Serine <=> O-Acetyl-L-serine. L-Serine + Acetyl-CoA <=> O-Acetyl-L-serine + CoA (R00586, EC 2.3.1.30). Catalysed by serine O-acetyltransferase: AJ82_00580.
(2) O-Acetyl-L-serine + Hydrogen sulfide <=> L-Cysteine. O-Acetyl-L-serine + Hydrogen sulfide <=> L-Cysteine + Acetate (R00897, EC 2.5.1.47). Catalysed by cysteine synthase: AJ82_00455, AJ82_15330.

Heme biosynthesis, plants and bacteria, glutamate => heme (module M00121, partly present)
(1) L-Glutamate <=> L-Glutamyl-tRNA(Glu). Reaction R05578. No gene is listed for this step.
(2) L-Glutamyl-tRNA(Glu) <=> (S)-4-Amino-5-oxopentanoate. Reaction R04109 (AJ82_14245), as in step 1 of module M00846.
(3) (S)-4-Amino-5-oxopentanoate <=> 5-Aminolevulinate. Reaction R02272 (AJ82_04905, AJ82_14220), as in step 2 of module M00846.
(4) 5-Aminolevulinate <=> Porphobilinogen. Reaction R00036 (AJ82_14225), as in step 3 of module M00846.
(5) Porphobilinogen <=> Hydroxymethylbilane. Reaction R00084 (AJ82_14235), as in step 4 of module M00846.
(6) Hydroxymethylbilane <=> Uroporphyrinogen III. Reaction R03165 (AJ82_06905, AJ82_14230), as in step 5 of module M00846.
(7) Uroporphyrinogen III <=> Coproporphyrinogen III. Uroporphyrinogen III <=> Coproporphyrinogen III + 4 CO2 (R03197, EC 4.1.1.37). Catalysed by uroporphyrinogen decarboxylase: AJ82_05820.
(8) Coproporphyrinogen III <=> Protoporphyrinogen IX. Coproporphyrinogen III + 2 S-Adenosyl-L-methionine <=> Protoporphyrinogen IX + 2 CO2 + 2 L-Methionine + 2 5'-Deoxyadenosine (R06895, EC 1.3.98.3). Catalysed by oxygen-independent coproporphyrinogen III oxidase: AJ82_05645, AJ82_13445.
(9) Protoporphyrinogen IX <=> Protoporphyrin. Protoporphyrinogen IX + 3 Oxygen <=> Protoporphyrin + 3 Hydrogen peroxide (R03222, EC 1.3.3.4). Catalysed by protoporphyrinogen/coproporphyrinogen III oxidase: AJ82_05830.
(10) Protoporphyrin <=> Heme. Protoporphyrin + Fe2+ <=> Heme + 2 H+ (R00310, EC 4.98.1.1). Catalysed by protoporphyrin/coproporphyrin ferrochelatase: AJ82_05825.

Histidine biosynthesis, PRPP => histidine (module M00026, partly present)
(1) 5-Phospho-alpha-D-ribose 1-diphosphate <=> 1-(5-Phospho-D-ribosyl)-ATP. 1-(5-Phospho-D-ribosyl)-ATP + Diphosphate <=> ATP + 5-Phospho-alpha-D-ribose 1-diphosphate (R01071, EC 2.4.2.17). Catalysed by ATP phosphoribosyltransferase: AJ82_18175; ATP phosphoribosyltransferase regulatory subunit: AJ82_18180.
(2) 1-(5-Phospho-D-ribosyl)-ATP <=> Phosphoribosyl-AMP. Reaction R04035. No gene is listed for this step.
(3) Phosphoribosyl-AMP <=> 5-(5-Phospho-D-ribosylaminoformimino)-1-(5-phosphoribosyl)-imidazole-4-carboxamide. Reaction R04037. No gene is listed for this step.
(4) 5-(5-Phospho-D-ribosylaminoformimino)-1-(5-phosphoribosyl)-imidazole-4-carboxamide <=> N-(5'-Phospho-D-1'-ribulosylformimino)-5-amino-1-(5''-phospho-D-ribosyl)-4-imidazolecarboxamide (R04640, EC 5.3.1.16). Catalysed by phosphoribosylformimino-5-aminoimidazole carboxamide ribotide isomerase: AJ82_18155.
(5) N-(5'-Phospho-D-1'-ribulosylformimino)-5-amino-1-(5''-phospho-D-ribosyl)-4-imidazolecarboxamide <=> D-erythro-1-(Imidazol-4-yl)glycerol 3-phosphate. N-(5'-Phospho-D-1'-ribulosylformimino)-5-amino-1-(5''-phospho-D-ribosyl)-4-imidazolecarboxamide + L-Glutamine <=> D-erythro-1-(Imidazol-4-yl)glycerol 3-phosphate + 1-(5'-Phosphoribosyl)-5-amino-4-imidazolecarboxamide + L-Glutamate (R04558, EC 4.3.2.10). Catalysed by imidazole glycerol-phosphate synthase subunit HisF: AJ82_18150; imidazole glycerol-phosphate synthase subunit HisH: AJ82_18160.
(6) D-erythro-1-(Imidazol-4-yl)glycerol 3-phosphate <=> 3-(Imidazol-4-yl)-2-oxopropyl phosphate. D-erythro-1-(Imidazol-4-yl)glycerol 3-phosphate <=> 3-(Imidazol-4-yl)-2-oxopropyl phosphate + H2O (R03457, EC 4.2.1.19). Catalysed by imidazoleglycerol-phosphate dehydratase: hisB (AJ82_18165).
(7) 3-(Imidazol-4-yl)-2-oxopropyl phosphate <=> L-Histidinol phosphate. L-Histidinol phosphate + 2-Oxoglutarate <=> 3-(Imidazol-4-yl)-2-oxopropyl phosphate + L-Glutamate (R03243, EC 2.6.1.9). Catalysed by histidinol-phosphate aminotransferase: AJ82_11795.
(8) L-Histidinol phosphate <=> L-Histidinol. L-Histidinol phosphate + H2O <=> L-Histidinol + Orthophosphate (R03013, EC 3.1.3.15). Catalysed by histidinol-phosphatase (PHP family): AJ82_15065.
(9) L-Histidinol <=> L-Histidinal. L-Histidinol + NAD+ <=> L-Histidinal + NADH + H+ (R03012, EC 1.1.1.23). Catalysed by histidinol dehydrogenase: AJ82_18170.
(10) L-Histidinal <=> L-Histidine. L-Histidinal + H2O + NAD+ <=> L-Histidine + NADH + H+ (R01163, EC 1.1.1.23). Catalysed by histidinol dehydrogenase: AJ82_18170.

Lysine biosynthesis, DAP aminotransferase pathway, aspartate => lysine (module M00527, partly present)
(1) L-Aspartate <=> 4-Phospho-L-aspartate. Reaction R00480 (AJ82_02220, AJ82_09440, AJ82_14425), as in step 1 of module M00018.
(2) 4-Phospho-L-aspartate <=> L-Aspartate 4-semialdehyde. Reaction R02291 (AJ82_09435), as in step 2 of module M00018.
(3) L-Aspartate 4-semialdehyde <=> (2S,4S)-4-Hydroxy-2,3,4,5-tetrahydrodipicolinate. L-Aspartate 4-semialdehyde + Pyruvate <=> (2S,4S)-4-Hydroxy-2,3,4,5-tetrahydrodipicolinate + H2O (R10147, EC 4.3.3.7). Catalysed by 4-hydroxy-tetrahydrodipicolinate synthase: AJ82_03145, AJ82_09445.
